One subsystem of 1358410.3 (emmamglass/PATHGENN), a genome-scale metabolic model of Campylobacter coli 15-537360: 18 reactions and 20 genes.
The model file names no subsystems; reactions are grouped by the subsystem or pathway that their identifiers have in BiGG, VMH, KEGG or MetaCyc, so a group may be only a fragment of its pathway.
The model names genes by KEGG entries, such as pub:SAR11_1068. These are probably homologs, not this organism's own genes.

1. L-Arogenate hydro-lyase (decarboxylating), EC 4.2.1.51, 4.2.1.91
   Pretyrosine + H+ -> H2O + CO2 + L-Phenylalanine  (cytosol)
   Genes: pub:SAR11_1068 or peg:E5R92_00700 or mgry:MSR1_10190 or ccc:G157_07070 or ror:RORB6_24320

2. Dahpsyn-Rxn.N, EC 2.5.1.54, 4.1.2.15
   H2O + Phosphoenolpyruvate + D-Erythrose4-phosphate -> Phosphate + DAHP  (cytosol)
   Genes: ccq:N149_0670

3. 3-Dehydroquinate-Synthase-Rxn.D, EC 4.2.3.4
   DAHP -> 5-Dehydroquinate + Phosphate  (cytosol)
   Genes: ccc:G157_03950

4. 3-DEHYDROQUINATE-DEHYDRATASE-RXN, EC 4.2.1.10
   5-Dehydroquinate <-> 3-Dehydroshikimate + H2O  (cytosol)
   Genes: ccq:N149_0064

5. Shikimate 5-Dehydrogenase, EC 1.1.1.25, 1.1.1.282
   Shikimate + NADP <-> NADPH + H+ + 3-Dehydroshikimate  (cytosol)
   Genes: ccq:N149_0402

6. ATP:shikimate 3-phosphotransferase, EC 2.7.1.71
   ATP + Shikimate <-> ADP + H+ + 3-phosphoshikimate  (cytosol)
   Genes: ccc:G157_06705

7. 3-Phosphoshikimate 1-Carboxyvinyltransferase, EC 2.5.1.19
   3-phosphoshikimate + Phosphoenolpyruvate -> Phosphate + 5-O--1-Carboxyvinyl-3-phosphoshikimate  (cytosol)
   Genes: ccq:N149_0870

8. Chorismate Synthase, EC 4.2.3.5
   5-O--1-Carboxyvinyl-3-phosphoshikimate -> Phosphate + Chorismate  (cytosol)
   Genes: ccq:N149_0119

9. ANS, EC 4.1.3.27
   L-Glutamine + Chorismate -> Pyruvate + L-Glutamate + Anthranilate + H+  (cytosol)
   Genes: ccc:G157_06910 or ccc:G157_06905

10. ANPRT, EC 2.4.2.18
   Anthranilate + PRPP -> N-5-phosphoribosyl-anthranilate + PPi + H+  (cytosol)
   Genes: daa:AKL17_1428 or ccc:G157_06905

11. Pra Isomerase, EC 5.3.1.24
   N-5-phosphoribosyl-anthranilate <-> 1-(2-carboxyphenylamino)-1-deoxyribulose 5-phosphate  (cytosol)
   Genes: ccc:G157_06900

12. 1-(2-Carboxyphenylamino)-1-deoxy-D-ribulose-5-phosphate, EC 4.1.1.48
   H+ + 1-(2-carboxyphenylamino)-1-deoxyribulose 5-phosphate -> H2O + CO2 + Indoleglycerol phosphate  (cytosol)
   Genes: ccq:N149_0490

13. (1S,2R)-1-C-(Indol-3-Yl)Glycerol 3-Phosphate D-Glyceraldehyde-3-Phosphate-Lyase, EC 4.1.2.8, 4.2.1.20
   Indoleglycerol phosphate <-> indol + Glyceraldehyde3-phosphate  (cytosol)
   Genes: ccq:N149_0347 or ccq:N149_0346

14. L-Serine hydro-lyase (adding indoleglycerol-phosphate), EC 4.2.1.122, 4.2.1.20
   L-Serine + indol -> L-Tryptophan + H2O  (cytosol)
   Genes: ccq:N149_0347 or ccq:N149_0346

15. Chorismate Pyruvate-Lyase (Amino-Accepting; Anthranilate-Forming), EC 4.1.3.27
   NH3 + Chorismate -> H2O + Pyruvate + H+ + Anthranilate  (cytosol)
   Genes: ccc:G157_06910 or ccc:G157_06905

16. Chorismate Mutase, EC 5.4.99.5
   Chorismate -> Prephenate  (cytosol)
   Genes: ccc:G157_07070

17. Prephenate Dehydratase, EC 4.2.1.51, 4.2.1.91
   Prephenate + H+ -> H2O + CO2 + Phenylpyruvate  (cytosol)
   Genes: pub:SAR11_1068 or peg:E5R92_00700 or mgry:MSR1_10190 or ccc:G157_07070 or ror:RORB6_24320

18. Prephenate Dehydrogenase, EC 1.3.1.12
   NAD + Prephenate -> NADH + CO2 + p-hydroxyphenylpyruvate  (cytosol)
   Genes: ccc:G157_08035

Genes: ccc:G157_06910, ccc:G157_06905, ccc:G157_03950, ccq:N149_0119, pub:SAR11_1068, peg:E5R92_00700, mgry:MSR1_10190, ccc:G157_07070, ror:RORB6_24320, ccq:N149_0670, daa:AKL17_1428, ccq:N149_0064, ccq:N149_0870, ccq:N149_0347, ccq:N149_0346, ccc:G157_06900, ccq:N149_0490, ccc:G157_08035, ccq:N149_0402, ccc:G157_06705

Subsystem: Phenylalanine, tyrosine and tryptophan biosynthesis